Citric Acid Cycle in Helicobacter pylori
Subsystem of Helicobacter_pylori (ecoevolab/modelajemetabolico2026), a genome-scale metabolic model of Helicobacter pylori. It holds 4 reactions and 4 genes.
The model file names no subsystems; reactions are grouped by the subsystem or pathway that their identifiers have in BiGG, VMH, KEGG or MetaCyc, so a group may be only a fragment of its pathway.

1. Citrate synthase, EC 2.3.3.1, 2.3.3.16, 2.3.3.3
   Acetyl-CoA + H2O + Oxaloacetate -> Citrate + CoA + H+  (cytosol)
   Genes: OW489_RS00630
   Rhea 16845, 16846; KEGG R00351; MetaNetX MNXR96920

2. Aconitate hydratase, EC 4.2.1.3
   Citrate <-> Isocitrate  (cytosol)
   Genes: acnB
   Rhea 10336, 10337; KEGG R01324; MetaNetX MNXR95384

3. Isocitrate dehydrogenase (NADP), EC 1.1.1.42
   Isocitrate + NADP+ <-> 2-Oxoglutarate + CO2 + NADPH  (cytosol)
   Genes: icd
   Rhea 19629, 19630; KEGG R00267; MetaNetX MNXR100781

4. Fumarase, EC 4.2.1.2
   Fumarate + H2O <-> L-Malate  (cytosol)
   Genes: fumC
   Rhea 12460, 12461; KEGG R01082; MetaNetX MNXR99705

Genes: acnB, OW489_RS00630, fumC, icd